Transport in Lactiplantibacillus plantarum
Subsystem of Lactobacillus plantarum strain TL2766 (Tjmoutinho/Lactobacillus), a genome-scale metabolic model of Lactiplantibacillus plantarum. It holds 110 reactions and 115 genes.
The model file names no subsystems; reactions are grouped by the subsystem or pathway that their identifiers have in BiGG, VMH, KEGG or MetaCyc, so a group may be only a fragment of its pathway.

1. hydrogenase (ubiquinone-8: 2 protons), EC 1.18.99.1
   2 H+ [cytosol] + H2 [cytosol] + Ubiquinone-8 [cytosol] → 2 H+ [extracellular] + Ubiquinol-8 [cytosol]
   Genes: 1590_._270_._peg_._1397

2. L-methionine R-oxide transport via ABC system
   H2O [cytosol] + ATP [cytosol] + L-methionine R-oxide [extracellular] → ADP [cytosol] + Phosphate [cytosol] + H+ [cytosol] + L-methionine R-oxide [cytosol]
   Genes: (1590_._270_._peg_._1138 or 1590_._270_._peg_._2288 or 1590_._270_._peg_._852) and (1590_._270_._peg_._1139 or 1590_._270_._peg_._2286 or 1590_._270_._peg_._851)

3. Lead (Pb+2) ABC transporter
   H2O [cytosol] + ATP [cytosol] + Pb [cytosol] → ADP [cytosol] + Phosphate [cytosol] + H+ [cytosol] + Pb [extracellular]
   Genes: 1590_._270_._peg_._1169 or 1590_._270_._peg_._1197 or 1590_._270_._peg_._2938

4. glycine transport in/out via proton symport, EC 2.A.3.1.-
   Glycine [extracellular] + H+ [extracellular] ⇌ Glycine [cytosol] + H+ [cytosol]
   Genes: 1590_._270_._peg_._1189 or 1590_._270_._peg_._3045 or 1590_._270_._peg_._948

5. oligopeptide-transporting ATPase, EC 3.6.3.23, 3.A.1.5.-
   H2O [cytosol] + ATP [cytosol] + L-alanylglycine [extracellular] → ADP [cytosol] + Phosphate [cytosol] + H+ [cytosol] + L-alanylglycine [cytosol]
   Genes: 1590_._270_._peg_._1514 or 1590_._270_._peg_._1512 or 1590_._270_._peg_._1513 or (1590_._270_._peg_._1232 or 1590_._270_._peg_._1510 or 1590_._270_._peg_._197 or 1590_._270_._peg_._2101 or 1590_._270_._peg_._216 or 1590_._270_._peg_._2412 or 1590_._270_._peg_._2413)

6. Dipeptide transport via ABC system (ala-thr), EC 3.A.1.5.-
   H2O [cytosol] + ATP [cytosol] + ala-L-Thr-L [extracellular] → ADP [cytosol] + Phosphate [cytosol] + H+ [cytosol] + ala-L-Thr-L [cytosol]
   Genes: 1590_._270_._peg_._1514 or 1590_._270_._peg_._1512 or 1590_._270_._peg_._1513 or (1590_._270_._peg_._1232 or 1590_._270_._peg_._1510 or 1590_._270_._peg_._197 or 1590_._270_._peg_._2101 or 1590_._270_._peg_._216 or 1590_._270_._peg_._2412 or 1590_._270_._peg_._2413)

7. Dipeptide transport via ABC system (ala-glu), EC 3.A.1.5.-
   H2O [cytosol] + ATP [cytosol] + ala-L-glu-L [extracellular] → ADP [cytosol] + Phosphate [cytosol] + H+ [cytosol] + ala-L-glu-L [cytosol]
   Genes: 1590_._270_._peg_._1514 or 1590_._270_._peg_._1512 or 1590_._270_._peg_._1513 or (1590_._270_._peg_._1232 or 1590_._270_._peg_._1510 or 1590_._270_._peg_._197 or 1590_._270_._peg_._2101 or 1590_._270_._peg_._216 or 1590_._270_._peg_._2412 or 1590_._270_._peg_._2413)

8. salicin transport via PEP:Pyr PTS
   Phosphoenolpyruvate [cytosol] + Salicin [extracellular] ⇌ Pyruvate [cytosol] + Salicin-6P [cytosol]
   Genes: (1590_._270_._peg_._2010 or 1590_._270_._peg_._2523 or 1590_._270_._peg_._2536) and (1590_._270_._peg_._2010 or 1590_._270_._peg_._2523 or 1590_._270_._peg_._2536) and (1590_._270_._peg_._2010 or 1590_._270_._peg_._2523 or 1590_._270_._peg_._2536) and 1590_._270_._peg_._1520

9. D-glucosamine transport via PEP:Pyr PTS
   Phosphoenolpyruvate [cytosol] + GLUM [extracellular] ⇌ Pyruvate [cytosol] + D-Glucosamine phosphate [cytosol]
   Genes: 1590_._270_._peg_._1520

10. D-fructose transport via PEP:Pyr PTS
   Phosphoenolpyruvate [cytosol] + D-Fructose [extracellular] ⇌ Pyruvate [cytosol] + D-fructose-1-phosphate [cytosol]
   Genes: (1590_._270_._peg_._1819 or 1590_._270_._peg_._2532) and (1590_._270_._peg_._1819 or 1590_._270_._peg_._2532) and 1590_._270_._peg_._1520 and 1590_._270_._peg_._1819

11. mannitol transport via PEP:Pyr PTS
   Phosphoenolpyruvate [cytosol] + D-Mannitol [extracellular] ⇌ Pyruvate [cytosol] + D-mannitol-1-phosphate [cytosol]
   Genes: 1590_._270_._peg_._1520 and 1590_._270_._peg_._2384 and 1590_._270_._peg_._2386 and 1590_._270_._peg_._2386

12. maltose transport via PEP:Pyr PTS
   Phosphoenolpyruvate [cytosol] + Maltose [extracellular] ⇌ Pyruvate [cytosol] + maltose-6-phosphate [cytosol]
   Genes: 1590_._270_._peg_._1520

13. sucrose transport via PEP:Pyr PTS
   Phosphoenolpyruvate [cytosol] + Sucrose [extracellular] ⇌ Pyruvate [cytosol] + 6-Phosphosucrose [cytosol]
   Genes: (1590_._270_._peg_._2424 or 1590_._270_._peg_._2797) and (1590_._270_._peg_._2424 or 1590_._270_._peg_._2797) and 1590_._270_._peg_._1520

14. Galactitol transport via PEP:Pyr PTS
   Phosphoenolpyruvate [cytosol] + Dulcose [extracellular] ⇌ Pyruvate [cytosol] + Galactitol 1-phosphate [cytosol]
   Genes: 1590_._270_._peg_._1520 and 1590_._270_._peg_._2505 and 1590_._270_._peg_._2506

15. N-Acetyl-D-glucosamine transport via PEP:Pyr PTS
   Phosphoenolpyruvate [cytosol] + N-Acetyl-D-glucosamine [extracellular] ⇌ Pyruvate [cytosol] + N-Acetyl-D-glucosamine 6-phosphate [cytosol]
   Genes: (1590_._270_._peg_._12 or 1590_._270_._peg_._2961) and (1590_._270_._peg_._12 or 1590_._270_._peg_._2961) and 1590_._270_._peg_._1520

16. arbutin transport via PEP:Pyr PTS
   Phosphoenolpyruvate [cytosol] + Ursin [extracellular] ⇌ Pyruvate [cytosol] + Arbutin-6P [cytosol]
   Genes: (1590_._270_._peg_._2010 or 1590_._270_._peg_._2523 or 1590_._270_._peg_._2536) and (1590_._270_._peg_._2010 or 1590_._270_._peg_._2523 or 1590_._270_._peg_._2536) and (1590_._270_._peg_._2010 or 1590_._270_._peg_._2523 or 1590_._270_._peg_._2536) and 1590_._270_._peg_._1520

17. D-sorbitol transport via PEP:Pyr PTS
   Phosphoenolpyruvate [cytosol] + Sorbitol [extracellular] ⇌ Pyruvate [cytosol] + Sorbitol 6-phosphate [cytosol]
   Genes: 1590_._270_._peg_._1520 and 1590_._270_._peg_._2443 and 1590_._270_._peg_._2445

18. D-mannose transport via PEP:Pyr PTS
   Phosphoenolpyruvate [cytosol] + D-Mannose [extracellular] ⇌ Pyruvate [cytosol] + D-mannose-6-phosphate [cytosol]
   Genes: 1590_._270_._peg_._2228 or ((1590_._270_._peg_._2224 or 1590_._270_._peg_._2225 or 1590_._270_._peg_._2230) and (1590_._270_._peg_._2224 or 1590_._270_._peg_._2225 or 1590_._270_._peg_._2230) and 1590_._270_._peg_._1520 and 1590_._270_._peg_._2229)

19. D-glucose transport via PEP:Pyr PTS
   D-Glucose [extracellular] + Phosphoenolpyruvate [cytosol] ⇌ Pyruvate [cytosol] + D-glucose-6-phosphate [cytosol]
   Genes: 1590_._270_._peg_._1520

20. trehalose transport via PEP:Pyr PTS
   Phosphoenolpyruvate [cytosol] + TRHL [extracellular] ⇌ Pyruvate [cytosol] + Trehalose 6-phosphate [cytosol]
   Genes: (1590_._270_._peg_._2357 or 1590_._270_._peg_._2358 or 1590_._270_._peg_._2779) and (1590_._270_._peg_._2357 or 1590_._270_._peg_._2358 or 1590_._270_._peg_._2779) and 1590_._270_._peg_._1520

21. cellobiose transport via PEP:Pyr PTS
   Phosphoenolpyruvate [cytosol] + CELB [extracellular] ⇌ Pyruvate [cytosol] + cellobiose 6-phoshate [cytosol]
   Genes: ((1590_._270_._peg_._1058 or 1590_._270_._peg_._1061 or 1590_._270_._peg_._1420 or 1590_._270_._peg_._2341 or 1590_._270_._peg_._2374 or 1590_._270_._peg_._2541 or 1590_._270_._peg_._2869 or 1590_._270_._peg_._3235) and 1590_._270_._peg_._574) or (1590_._270_._peg_._3236 or 1590_._270_._peg_._573)

22. Cadmium-translocating P-type ATPase, EC 3.6.3.3, 3.6.3.46, 3.A.3.-.-
   H2O [cytosol] + ATP [cytosol] + Cd2+ [cytosol] → ADP [cytosol] + Phosphate [cytosol] + H+ [cytosol] + Cd2+ [extracellular]
   Genes: 1590_._270_._peg_._1169 or 1590_._270_._peg_._1197 or 1590_._270_._peg_._2938

23. ATP phosphohydrolase (glycerol-3-phosphate-importing), EC 3.6.3.20, 7.6.2.j
   H2O [cytosol] + ATP [cytosol] + Glycerol-3-phosphate [extracellular] → ADP [cytosol] + Phosphate [cytosol] + H+ [cytosol] + Glycerol-3-phosphate [cytosol]
   Genes: 1590_._270_._peg_._1539 or 1590_._270_._peg_._1538

24. H2Ot5
   H2O [cytosol] → H2O [extracellular]

25. Na+/glutamate symport
   L-Glutamate [extracellular] + Na+ [extracellular] ⇌ L-Glutamate [cytosol] + Na+ [cytosol]
   Genes: 1590_._270_._peg_._2990

26. L-arabinose transport via proton symport
   H+ [extracellular] + L-Arabinose [extracellular] ⇌ H+ [cytosol] + L-Arabinose [cytosol]
   Genes: 1590_._270_._peg_._2495 or 1590_._270_._peg_._2496

27. oligopeptide-transporting ATPase, EC 3.6.3.23, 3.A.1.5.-
   H2O [cytosol] + ATP [cytosol] + Cys-Gly [extracellular] → ADP [cytosol] + Phosphate [cytosol] + H+ [cytosol] + Cys-Gly [cytosol]
   Genes: 1590_._270_._peg_._1514 or 1590_._270_._peg_._1512 or 1590_._270_._peg_._1513 or (1590_._270_._peg_._1232 or 1590_._270_._peg_._1510 or 1590_._270_._peg_._197 or 1590_._270_._peg_._2101 or 1590_._270_._peg_._216 or 1590_._270_._peg_._2412 or 1590_._270_._peg_._2413)

28. D-gluconate transport via proton symport, reversible
   H+ [extracellular] + GLCN [extracellular] ⇌ H+ [cytosol] + GLCN [cytosol]
   Genes: 1590_._270_._peg_._1500

29. Ammonia transport via diffusion
   NH3 [extracellular] ⇌ NH3 [cytosol]
   Genes: 1590_._270_._peg_._2276

30. iron (II) transport via ABC system
   H2O [cytosol] + ATP [cytosol] + Fe2+ [extracellular] → ADP [cytosol] + Phosphate [cytosol] + H+ [cytosol] + Fe2+ [cytosol]
   Genes: 1590_._270_._peg_._1644

31. oligopeptide-transporting ATPase, EC 3.6.3.23, 3.A.1.5.-
   H2O [cytosol] + ATP [cytosol] + Gly-Met [extracellular] → ADP [cytosol] + Phosphate [cytosol] + H+ [cytosol] + Gly-Met [cytosol]
   Genes: 1590_._270_._peg_._1514 or 1590_._270_._peg_._1512 or 1590_._270_._peg_._1513 or (1590_._270_._peg_._1232 or 1590_._270_._peg_._1510 or 1590_._270_._peg_._197 or 1590_._270_._peg_._2101 or 1590_._270_._peg_._216 or 1590_._270_._peg_._2412 or 1590_._270_._peg_._2413)

32. phosphate-transporting ATPase, EC 3.6.3.27, 3.A.1.7.-, 7.3.2.1
   H2O [cytosol] + ATP [cytosol] + Phosphate [extracellular] ⇌ ADP [cytosol] + 2 Phosphate [cytosol] + H+ [cytosol]
   Genes: (1590_._270_._peg_._2131 or 1590_._270_._peg_._2132) and (1590_._270_._peg_._2135 or 1590_._270_._peg_._2145) and 1590_._270_._peg_._2133 and 1590_._270_._peg_._2134

33. nonpolar-amino-acid-transporting ATPase, EC 3.6.3.22
   H2O [cytosol] + ATP [cytosol] + L-Methionine [extracellular] → ADP [cytosol] + Phosphate [cytosol] + L-Methionine [cytosol] + H+ [cytosol]
   Genes: (1590_._270_._peg_._1138 or 1590_._270_._peg_._2288 or 1590_._270_._peg_._852) and (1590_._270_._peg_._1139 or 1590_._270_._peg_._2286 or 1590_._270_._peg_._851)

34. cytochrome oxidase bo3 (ubiquinol-8: 2.5 protons)
   0.5 O2 [cytosol] + 2.5 H+ [cytosol] + Ubiquinol-8 [cytosol] → H2O [cytosol] + 2.5 H+ [extracellular] + Ubiquinone-8 [cytosol]
   Genes: 1590_._270_._peg_._1397 and 1590_._270_._peg_._1398

35. Choline ABC transport
   H2O [cytosol] + ATP [cytosol] + Choline sulfate [extracellular] → ADP [cytosol] + Phosphate [cytosol] + H+ [cytosol] + Choline sulfate [cytosol]
   Genes: 1590_._270_._peg_._732

36. zinc transport via ABC system, EC 3.A.1.15.-, 7.2.2.s
   H2O [cytosol] + ATP [cytosol] + Zn2+ [extracellular] → ADP [cytosol] + Phosphate [cytosol] + Zn2+ [cytosol] + H+ [cytosol]
   Genes: 1590_._270_._peg_._1036

37. choline transport via ABC system
   H2O [cytosol] + ATP [cytosol] + Choline [extracellular] → ADP [cytosol] + Phosphate [cytosol] + H+ [cytosol] + Choline [cytosol]
   Genes: 1590_._270_._peg_._732

38. oligopeptide-transporting ATPase, EC 3.6.3.23, 3.A.1.5.-
   H2O [cytosol] + ATP [cytosol] + ala-L-asp-L [extracellular] → ADP [cytosol] + Phosphate [cytosol] + H+ [cytosol] + ala-L-asp-L [cytosol]
   Genes: 1590_._270_._peg_._1514 or 1590_._270_._peg_._1512 or 1590_._270_._peg_._1513 or (1590_._270_._peg_._1232 or 1590_._270_._peg_._1510 or 1590_._270_._peg_._197 or 1590_._270_._peg_._2101 or 1590_._270_._peg_._216 or 1590_._270_._peg_._2412 or 1590_._270_._peg_._2413)

39. Gly-Phe ABC transporters, EC 3.A.1.5.-
   H2O [cytosol] + ATP [cytosol] + Gly-Phe [extracellular] → ADP [cytosol] + Phosphate [cytosol] + H+ [cytosol] + Gly-Phe [cytosol]
   Genes: 1590_._270_._peg_._1514 or 1590_._270_._peg_._1512 or 1590_._270_._peg_._1513 or (1590_._270_._peg_._1232 or 1590_._270_._peg_._1510 or 1590_._270_._peg_._197 or 1590_._270_._peg_._2101 or 1590_._270_._peg_._216 or 1590_._270_._peg_._2412 or 1590_._270_._peg_._2413)

40. D-serine transport via proton symport, EC 2.A.3.1.-
   H+ [extracellular] + D-Serine [extracellular] ⇌ H+ [cytosol] + D-Serine [cytosol]
   Genes: 1590_._270_._peg_._1189 or 1590_._270_._peg_._3045 or 1590_._270_._peg_._948

41. SERt2, EC 2.A.42.-.-
   L-Serine [extracellular] + H+ [extracellular] ⇌ L-Serine [cytosol] + H+ [cytosol]
   Genes: (1590_._270_._peg_._1189 or 1590_._270_._peg_._3045 or 1590_._270_._peg_._948) or 1590_._270_._peg_._1017

42. D-xylose transport in via proton symport
   H+ [extracellular] + Xylose [extracellular] ⇌ H+ [cytosol] + Xylose [cytosol]
   Genes: (1590_._270_._peg_._2495 or 1590_._270_._peg_._2496) or (1590_._270_._peg_._1272 or 1590_._270_._peg_._2297)

43. ferrichrome transport via ABC system
   H2O [cytosol] + ATP [cytosol] + Ferrichrome [extracellular] → ADP [cytosol] + Phosphate [cytosol] + H+ [cytosol] + Ferrichrome [cytosol]
   Genes: 1590_._270_._peg_._2892

44. D-methionine transport via ABC system, EC 7.4.2.j
   H2O [cytosol] + ATP [cytosol] + D-Methionine [extracellular] → ADP [cytosol] + Phosphate [cytosol] + H+ [cytosol] + D-Methionine [cytosol]
   Genes: (1590_._270_._peg_._1138 or 1590_._270_._peg_._2288 or 1590_._270_._peg_._852) and (1590_._270_._peg_._1139 or 1590_._270_._peg_._2286 or 1590_._270_._peg_._851)

45. Butyro-betaine ABC transport
   H2O [cytosol] + ATP [cytosol] + Butyro-betaine [extracellular] → ADP [cytosol] + Phosphate [cytosol] + H+ [cytosol] + Butyro-betaine [cytosol]
   Genes: 1590_._270_._peg_._1125 and 1590_._270_._peg_._1126 and 1590_._270_._peg_._1126

46. Gly-Cys ABC transporters, EC 3.A.1.5.-
   H2O [cytosol] + ATP [cytosol] + Gly-Cys [extracellular] → ADP [cytosol] + Phosphate [cytosol] + H+ [cytosol] + Gly-Cys [cytosol]
   Genes: 1590_._270_._peg_._1514 or 1590_._270_._peg_._1512 or 1590_._270_._peg_._1513 or (1590_._270_._peg_._1232 or 1590_._270_._peg_._1510 or 1590_._270_._peg_._197 or 1590_._270_._peg_._2101 or 1590_._270_._peg_._216 or 1590_._270_._peg_._2412 or 1590_._270_._peg_._2413)

47. Xanthine ion-coupled transport, EC 2.A.40.-.-
   H+ [extracellular] + XAN [extracellular] ⇌ H+ [cytosol] + XAN [cytosol]
   Genes: 1590_._270_._peg_._297

48. oligopeptide-transporting ATPase, EC 3.6.3.23, 3.A.1.5.-
   H2O [cytosol] + ATP [cytosol] + Gly-Gln [extracellular] → ADP [cytosol] + Phosphate [cytosol] + H+ [cytosol] + Gly-Gln [cytosol]
   Genes: 1590_._270_._peg_._1514 or 1590_._270_._peg_._1512 or 1590_._270_._peg_._1513 or (1590_._270_._peg_._1232 or 1590_._270_._peg_._1510 or 1590_._270_._peg_._197 or 1590_._270_._peg_._2101 or 1590_._270_._peg_._216 or 1590_._270_._peg_._2412 or 1590_._270_._peg_._2413)

49. allantoin transport in via proton symport
   H+ [extracellular] + Allantoin [extracellular] ⇌ H+ [cytosol] + Allantoin [cytosol]
   Genes: 1590_._270_._peg_._1161

50. riboflavin transport in via proton symport
   H+ [extracellular] + Riboflavin [extracellular] ⇌ H+ [cytosol] + Riboflavin [cytosol]
   Genes: 1590_._270_._peg_._435

51. D-alanine transport via proton symport, EC 2.A.3.1.-
   H+ [extracellular] + D-Alanine [extracellular] ⇌ H+ [cytosol] + D-Alanine [cytosol]
   Genes: (1590_._270_._peg_._1189 or 1590_._270_._peg_._3045 or 1590_._270_._peg_._948) or (1590_._270_._peg_._1189 or 1590_._270_._peg_._3045 or 1590_._270_._peg_._948)

52. D-galactose transport in via proton symport
   H+ [extracellular] + Galactose [extracellular] ⇌ H+ [cytosol] + Galactose [cytosol]
   Genes: 1590_._270_._peg_._2495 or 1590_._270_._peg_._2496

53. cytosine transport in via proton symport
   H+ [extracellular] + Cytosine [extracellular] ⇌ H+ [cytosol] + Cytosine [cytosol]
   Genes: 1590_._270_._peg_._1161

54. Na+/malate symporter
   L-Malate [extracellular] + Na+ [extracellular] ⇌ L-Malate [cytosol] + Na+ [cytosol]
   Genes: 1590_._270_._peg_._1371 or 1590_._270_._peg_._168

55. Maltose permease MAL31, EC 2.A.56.-.-
   H+ [extracellular] + L-Malate [extracellular] ⇌ H+ [cytosol] + L-Malate [cytosol]
   Genes: 1590_._270_._peg_._1371 or 1590_._270_._peg_._168

56. Thiamine transporter
   H+ [extracellular] + Thiamin [extracellular] ⇌ H+ [cytosol] + Thiamin [cytosol]
   Genes: 1590_._270_._peg_._1161

57. L-lactate reversible transport via proton symport
   H+ [extracellular] + L-Lactate [extracellular] ⇌ H+ [cytosol] + L-Lactate [cytosol]
   Genes: 1590_._270_._peg_._951

58. L-lysine reversible transport via proton symport
   L-Lysine [extracellular] + H+ [extracellular] ⇌ L-Lysine [cytosol] + H+ [cytosol]
   Genes: 1590_._270_._peg_._1297

59. Glycine betaine transport via ABC system, EC 3.A.1.12.-
   H2O [cytosol] + ATP [cytosol] + BET [extracellular] → ADP [cytosol] + Phosphate [cytosol] + H+ [cytosol] + BET [cytosol]
   Genes: (1590_._270_._peg_._1125 and 1590_._270_._peg_._1126 and 1590_._270_._peg_._1126) or 1590_._270_._peg_._1125

60. Gly-Try ABC transporters, EC 3.A.1.5.-
   H2O [cytosol] + ATP [cytosol] + Gly-Tyr [extracellular] → ADP [cytosol] + Phosphate [cytosol] + H+ [cytosol] + Gly-Tyr [cytosol]
   Genes: 1590_._270_._peg_._1514 or 1590_._270_._peg_._1512 or 1590_._270_._peg_._1513 or (1590_._270_._peg_._1232 or 1590_._270_._peg_._1510 or 1590_._270_._peg_._197 or 1590_._270_._peg_._2101 or 1590_._270_._peg_._216 or 1590_._270_._peg_._2412 or 1590_._270_._peg_._2413)

61. ATP phosphohydrolase (ferric-ion-transporting), EC 3.6.3.30, 7.2.2.e
   H2O [cytosol] + ATP [cytosol] + fe3 [extracellular] → ADP [cytosol] + Phosphate [cytosol] + H+ [cytosol] + fe3 [cytosol]

62. Proton sodium antiport
   H+ [cytosol] + Na+ [extracellular] ⇌ H+ [extracellular] + Na+ [cytosol]
   Genes: (1590_._270_._peg_._1092 or 1590_._270_._peg_._2997) or (1590_._270_._peg_._1994 or 1590_._270_._peg_._2073 or 1590_._270_._peg_._2659 or 1590_._270_._peg_._270) or (1590_._270_._peg_._1994 or 1590_._270_._peg_._2073 or 1590_._270_._peg_._2659 or 1590_._270_._peg_._270)

63. Nitrate reductase (Menaquinol-8)
   2 H+ [cytosol] + Nitrate [cytosol] + Menaquinol 8 [cytosol] ⇌ H2O [cytosol] + 2 H+ [extracellular] + Nitrite [cytosol] + Menaquinone 8 [cytosol]
   Genes: 1590_._270_._peg_._629 and 1590_._270_._peg_._630 and 1590_._270_._peg_._631 and 1590_._270_._peg_._632

64. manganese transport in via proton symport, EC 2.A.55.-.-
   Mn2+ [extracellular] + H+ [extracellular] → Mn2+ [cytosol] + H+ [cytosol]
   Genes: 1590_._270_._peg_._2351 or 1590_._270_._peg_._2981 or 1590_._270_._peg_._486

65. cobalt transport in/out via permease (no H+)
   Co2+ [cytosol] ⇌ Co2+ [extracellular]
   Genes: 1590_._270_._peg_._1915

66. Nitrate reductase (Ubiquinol-8), EC 1.7.99.4
   2 H+ [cytosol] + Nitrate [cytosol] + Ubiquinol-8 [cytosol] → H2O [cytosol] + 2 H+ [extracellular] + Nitrite [cytosol] + Ubiquinone-8 [cytosol]
   Genes: 1590_._270_._peg_._629 and 1590_._270_._peg_._630 and 1590_._270_._peg_._631 and 1590_._270_._peg_._632

67. arsenobetaine transport in via ABC system
   H2O [cytosol] + ATP [cytosol] + ARSENOBETAINE [extracellular] → ADP [cytosol] + Phosphate [cytosol] + H+ [cytosol] + ARSENOBETAINE [cytosol]
   Genes: 1590_._270_._peg_._1125 and 1590_._270_._peg_._1126 and 1590_._270_._peg_._1126

68. L-methionine S-oxide transport via ABC system
   H2O [cytosol] + ATP [cytosol] + L-Methionine S-oxide [extracellular] → ADP [cytosol] + Phosphate [cytosol] + H+ [cytosol] + L-Methionine S-oxide [cytosol]
   Genes: (1590_._270_._peg_._1138 or 1590_._270_._peg_._2288 or 1590_._270_._peg_._852) and (1590_._270_._peg_._1139 or 1590_._270_._peg_._2286 or 1590_._270_._peg_._851)

69. Transport of a-ketoglutarate, extracellular, EC 2.A.1.6.-
   2-Oxoglutarate [extracellular] + H+ [extracellular] ⇌ 2-Oxoglutarate [cytosol] + H+ [cytosol]
   Genes: 1590_._270_._peg_._1371 or 1590_._270_._peg_._168

70. Mercury (Hg+2) ABC transporter
   H2O [cytosol] + ATP [cytosol] + Hg2+ [cytosol] → ADP [cytosol] + Phosphate [cytosol] + H+ [cytosol] + Hg2+ [extracellular]
   Genes: 1590_._270_._peg_._1169 or 1590_._270_._peg_._1197 or 1590_._270_._peg_._2938

71. oligopeptide-transporting ATPase, EC 3.6.3.23, 3.A.1.5.-
   H2O [cytosol] + ATP [cytosol] + Ala-Leu [extracellular] → ADP [cytosol] + Phosphate [cytosol] + H+ [cytosol] + Ala-Leu [cytosol]
   Genes: 1590_._270_._peg_._1514 or 1590_._270_._peg_._1512 or 1590_._270_._peg_._1513 or (1590_._270_._peg_._1232 or 1590_._270_._peg_._1510 or 1590_._270_._peg_._197 or 1590_._270_._peg_._2101 or 1590_._270_._peg_._216 or 1590_._270_._peg_._2412 or 1590_._270_._peg_._2413)

72. oligopeptide-transporting ATPase, EC 3.6.3.23
   H2O [cytosol] + ATP [cytosol] + gly-asp-L [extracellular] → ADP [cytosol] + Phosphate [cytosol] + H+ [cytosol] + gly-asp-L [cytosol]
   Genes: 1590_._270_._peg_._1514 or 1590_._270_._peg_._1512 or 1590_._270_._peg_._1513 or (1590_._270_._peg_._1232 or 1590_._270_._peg_._1510 or 1590_._270_._peg_._197 or 1590_._270_._peg_._2101 or 1590_._270_._peg_._216 or 1590_._270_._peg_._2412 or 1590_._270_._peg_._2413)

73. Citrate transport via succinate antiport
   Succinate [cytosol] + Citrate [extracellular] ⇌ Succinate [extracellular] + Citrate [cytosol]
   Genes: 1590_._270_._peg_._1360

74. cytochrome oxidase bd (menaquinol-8: 2 protons)
   0.5 O2 [cytosol] + 2 H+ [cytosol] + Menaquinol 8 [cytosol] → H2O [cytosol] + 2 H+ [extracellular] + Menaquinone 8 [cytosol]
   Genes: 1590_._270_._peg_._1397 or 1590_._270_._peg_._1398

75. monosaccharide-transporting ATPase, EC 3.6.3.17
   H2O [cytosol] + ATP [cytosol] + D-Ribose [extracellular] → ADP [cytosol] + Phosphate [cytosol] + H+ [cytosol] + D-Ribose [cytosol]
   Genes: 1590_._270_._peg_._2439

76. Hypoxanthine ion-coupled transport
   H+ [extracellular] + HYXN [extracellular] ⇌ H+ [cytosol] + HYXN [cytosol]
   Genes: 1590_._270_._peg_._2042 or 1590_._270_._peg_._299

77. Crotono-betaine ABC transport
   H2O [cytosol] + ATP [cytosol] + crotonobetaine [extracellular] → ADP [cytosol] + Phosphate [cytosol] + H+ [cytosol] + crotonobetaine [cytosol]
   Genes: 1590_._270_._peg_._1125 and 1590_._270_._peg_._1126 and 1590_._270_._peg_._1126

78. Dipeptide transport via ABC system (gly-pro-L), EC 3.A.1.5.-
   H2O [cytosol] + ATP [cytosol] + gly-pro-L [extracellular] → ADP [cytosol] + Phosphate [cytosol] + H+ [cytosol] + gly-pro-L [cytosol]
   Genes: 1590_._270_._peg_._1514 or 1590_._270_._peg_._1512 or 1590_._270_._peg_._1513 or (1590_._270_._peg_._1232 or 1590_._270_._peg_._1510 or 1590_._270_._peg_._197 or 1590_._270_._peg_._2101 or 1590_._270_._peg_._216 or 1590_._270_._peg_._2412 or 1590_._270_._peg_._2413)

79. Gly-Leu ABC transporters, EC 3.A.1.5.-
   H2O [cytosol] + ATP [cytosol] + Gly-Leu [extracellular] → ADP [cytosol] + Phosphate [cytosol] + H+ [cytosol] + Gly-Leu [cytosol]
   Genes: 1590_._270_._peg_._1514 or 1590_._270_._peg_._1512 or 1590_._270_._peg_._1513 or (1590_._270_._peg_._1232 or 1590_._270_._peg_._1510 or 1590_._270_._peg_._197 or 1590_._270_._peg_._2101 or 1590_._270_._peg_._216 or 1590_._270_._peg_._2412 or 1590_._270_._peg_._2413)

80. Biotin ABC transporter
   H2O [cytosol] + ATP [cytosol] + BIOT [extracellular] → ADP [cytosol] + Phosphate [cytosol] + H+ [cytosol] + BIOT [cytosol]
   Genes: 1590_._270_._peg_._2292

81. ABC-type manganese permease complex, EC 3.6.3.35, 3.A.1.15.-, 7.2.2.c
   H2O [cytosol] + ATP [cytosol] + Mn2+ [extracellular] → ADP [cytosol] + Phosphate [cytosol] + Mn2+ [cytosol] + H+ [cytosol]
   Genes: 1590_._270_._peg_._1366 and 1590_._270_._peg_._1367 and 1590_._270_._peg_._1368

82. O2 transport via diffusion
   O2 [extracellular] ⇌ O2 [cytosol]

83. Dipeptide transport via ABC system (gly-glu)
   H2O [cytosol] + ATP [cytosol] + gly-glu-L [extracellular] → ADP [cytosol] + Phosphate [cytosol] + H+ [cytosol] + gly-glu-L [cytosol]
   Genes: 1590_._270_._peg_._1514 or 1590_._270_._peg_._1512 or 1590_._270_._peg_._1513 or (1590_._270_._peg_._1232 or 1590_._270_._peg_._1510 or 1590_._270_._peg_._197 or 1590_._270_._peg_._2101 or 1590_._270_._peg_._216 or 1590_._270_._peg_._2412 or 1590_._270_._peg_._2413)

84. oligopeptide-transporting ATPase, EC 3.6.3.23, 3.A.1.5.-
   H2O [cytosol] + ATP [cytosol] + Ala-Gln [extracellular] → ADP [cytosol] + Phosphate [cytosol] + H+ [cytosol] + Ala-Gln [cytosol]
   Genes: 1590_._270_._peg_._1514 or 1590_._270_._peg_._1512 or 1590_._270_._peg_._1513 or (1590_._270_._peg_._1232 or 1590_._270_._peg_._1510 or 1590_._270_._peg_._197 or 1590_._270_._peg_._2101 or 1590_._270_._peg_._216 or 1590_._270_._peg_._2412 or 1590_._270_._peg_._2413)

85. Uracil permease, EC 2.A.40.-.-
   H+ [extracellular] + Uracil [extracellular] ⇌ H+ [cytosol] + Uracil [cytosol]
   Genes: 1590_._270_._peg_._1161 or 1590_._270_._peg_._1156

86. ATP phosphohydrolase (polar-amino-acid-importing), EC 3.6.3.21, 7.4.2.1
   H2O [cytosol] + ATP [cytosol] + L-Glutamine [extracellular] → ADP [cytosol] + Phosphate [cytosol] + L-Glutamine [cytosol] + H+ [cytosol]
   Genes: 1590_._270_._peg_._2016

87. Dipeptide transport via ABC system (met-ala), EC 3.A.1.5.-
   H2O [cytosol] + ATP [cytosol] + met-L-ala-L [extracellular] → ADP [cytosol] + Phosphate [cytosol] + H+ [cytosol] + met-L-ala-L [cytosol]
   Genes: 1590_._270_._peg_._1514 or 1590_._270_._peg_._1512 or 1590_._270_._peg_._1513 or (1590_._270_._peg_._1232 or 1590_._270_._peg_._1510 or 1590_._270_._peg_._197 or 1590_._270_._peg_._2101 or 1590_._270_._peg_._216 or 1590_._270_._peg_._2412 or 1590_._270_._peg_._2413)

88. Dipeptide transport via ABC system (gly-asn), EC 3.A.1.5.-
   H2O [cytosol] + ATP [cytosol] + gly-asn-L [extracellular] → ADP [cytosol] + Phosphate [cytosol] + H+ [cytosol] + gly-asn-L [cytosol]
   Genes: 1590_._270_._peg_._1514 or 1590_._270_._peg_._1512 or 1590_._270_._peg_._1513 or (1590_._270_._peg_._1232 or 1590_._270_._peg_._1510 or 1590_._270_._peg_._197 or 1590_._270_._peg_._2101 or 1590_._270_._peg_._216 or 1590_._270_._peg_._2412 or 1590_._270_._peg_._2413)

89. Potassium uptake, EC 1.A.1.-.-
   K+ [extracellular] ⇌ K+ [cytosol]
   Genes: 1590_._270_._peg_._3064

90. oligopeptide-transporting ATPase, EC 3.6.3.23, 3.A.1.5.-
   H2O [cytosol] + ATP [cytosol] + Ala-His [extracellular] → ADP [cytosol] + Phosphate [cytosol] + H+ [cytosol] + Ala-His [cytosol]
   Genes: 1590_._270_._peg_._1514 or 1590_._270_._peg_._1512 or 1590_._270_._peg_._1513 or (1590_._270_._peg_._1232 or 1590_._270_._peg_._1510 or 1590_._270_._peg_._197 or 1590_._270_._peg_._2101 or 1590_._270_._peg_._216 or 1590_._270_._peg_._2412 or 1590_._270_._peg_._2413)

91. thiamine transport via ABC system, EC 7.6.2.p
   H2O [cytosol] + ATP [cytosol] + Thiamin [extracellular] → ADP [cytosol] + Phosphate [cytosol] + H+ [cytosol] + Thiamin [cytosol]
   Genes: 1590_._270_._peg_._2396 and 1590_._270_._peg_._2397

92. CO2 transporter via diffusion
   CO2 [extracellular] ⇌ CO2 [cytosol]

93. Pantothenate sodium symporter
   PAN [extracellular] + Na+ [extracellular] → PAN [cytosol] + Na+ [cytosol]

94. Branched chain amino acid:H+ symporter (Isoleucine)
   H+ [extracellular] + L-Isoleucine [extracellular] → H+ [cytosol] + L-Isoleucine [cytosol]

95. NADH dehydrogenase (demethylmenaquinone-8 & 2.8 protons), EC 1.6.5.3
   NAD [cytosol] + 2.8 H+ [extracellular] + 2-Demethylmenaquinol 8 [cytosol] → NADH [cytosol] + 3.8 H+ [cytosol] + 2-Demethylmenaquinone 8 [cytosol]

96. L-valine transport in via proton symport
   H+ [extracellular] + L-Valine [extracellular] → H+ [cytosol] + L-Valine [cytosol]

97. spermidine transport via ABC system, EC 3.6.3.31
   H2O [cytosol] + ATP [cytosol] + Spermidine [extracellular] → ADP [cytosol] + Phosphate [cytosol] + H+ [cytosol] + Spermidine [cytosol]

98. calcium transport in/out via proton antiporter, EC 2.A.19.-.-
   Ca2+ [extracellular] + H+ [cytosol] → Ca2+ [cytosol] + H+ [extracellular]

99. Menaquinone transport
   Menaquinone 7 [extracellular] → Menaquinone 7 [cytosol]

100. NMN permease
   Nicotinamide ribonucleotide [extracellular] → Nicotinamide ribonucleotide [cytosol]

101. Octadecanoate transport via proton symport
   H+ [extracellular] + ocdca [extracellular] → H+ [cytosol] + ocdca [cytosol]

102. chlorideion transport out via diffusion
   Cl- [extracellular] → Cl- [cytosol]

103. folate transport via proton simport
   H+ [extracellular] + Folate [extracellular] → H+ [cytosol] + Folate [cytosol]

104. Heme transport via ABC system
   H2O [cytosol] + ATP [cytosol] + Heme [extracellular] → ADP [cytosol] + Phosphate [cytosol] + Heme [cytosol] + H+ [cytosol]

105. ATP-dependent permease AUS1
   Lanosterol [extracellular] → Lanosterol [cytosol]

106. sulfate transport in via proton symport, EC 2.A.53.-.-
   Sulfate [extracellular] + H+ [extracellular] → Sulfate [cytosol] + H+ [cytosol]

107. Copper transport via ABC system
   H2O [cytosol] + ATP [cytosol] + Cu2+ [extracellular] → ADP [cytosol] + Phosphate [cytosol] + Cu2+ [cytosol] + H+ [cytosol]
   Genes: 1590_._270_._peg_._1169 or 1590_._270_._peg_._1197 or 1590_._270_._peg_._2938

108. Copper-transporting ATPase, EC 3.6.3.-, 3.6.3.4, 3.A.3.-.-
   H2O [cytosol] + ATP [cytosol] + Cu2+ [cytosol] → ADP [cytosol] + Phosphate [cytosol] + Cu2+ [extracellular] + H+ [cytosol]
   Genes: 1590_._270_._peg_._1169 or 1590_._270_._peg_._1197 or 1590_._270_._peg_._2938

109. Mg2+-importing ATPase, EC 3.6.3.2, 7.2.2.m
   H2O [cytosol] + ATP [cytosol] + Mg [extracellular] → ADP [cytosol] + Phosphate [cytosol] + H+ [cytosol] + Mg [cytosol]

110. magnesium transport in/out via permease (no H+), EC 1.A.35.-.-
   Mg [cytosol] ⇌ Mg [extracellular]
   Genes: 1590_._270_._peg_._1915